Lactobacillus ghanensis DSM 18630 (Tjmoutinho/Lactobacillus): One carbon pool by folate
Organism: Liquorilactobacillus ghanensis DSM 18630
11 reactions and 7 genes.
The model file names no subsystems; reactions are grouped by the subsystem or pathway that their identifiers have in BiGG, VMH, KEGG or MetaCyc, so a group may be only a fragment of its pathway.

1. 5-methyltetrahydrofolate:NADP+ oxidoreductase (rxn00910_c), EC 1.5.1.20
   NADP + 5-Methyltetrahydrofolate ⇌ NADPH + H+ + 5-10-Methylenetetrahydrofolate  (cytosol)
   Genes: 1423750_._3_._peg_._2035

2. 5,10-methylenetetrahydrofolate:NADP+ oxidoreductase (rxn00907_c), EC 1.5.1.5
   NADP + 5-10-Methylenetetrahydrofolate ⇌ NADPH + 5-10-Methenyltetrahydrofolate  (cytosol)
   Genes: 1423750_._3_._peg_._191 and 1423750_._3_._peg_._191

3. 5,10-Methenyltetrahydrofolate 5-hydrolase(decyclizing) (rxn01211_c), EC 3.5.4.9
   H2O + 5-10-Methenyltetrahydrofolate ⇌ H+ + 10-Formyltetrahydrofolate  (cytosol)
   Genes: 1423750_._3_._peg_._2084 or (1423750_._3_._peg_._191 and 1423750_._3_._peg_._191)

4. Formate:tetrahydrofolate ligase (ADP-forming) (rxn00690_c), EC 6.3.4.3
   ATP + Formate + Tetrahydrofolate ⇌ ADP + Phosphate + 10-Formyltetrahydrofolate  (cytosol)
   Genes: 1423750_._3_._peg_._2084

5. rxn03005 (rxn03005_c), EC 2.1.2.2
   2 H+ + Tetrahydrofolate + N-Formyl-GAR ⇌ H2O + 5-10-Methenyltetrahydrofolate + GAR  (cytosol)
   Genes: 1423750_._3_._peg_._2403

6. S-Aminomethyldihydrolipoylprotein:(6S)-tetrahydrofolate aminomethyltransferase (ammonia-forming) (rxn01652_c), EC 2.1.2.10
   H2O + 5-10-Methenyltetrahydrofolate ⇌ H+ + 5-Formyltetrahydrofolate  (cytosol)
   Genes: 1423750_._3_._peg_._2403

7. 5-Formyltetrahydrofolate:L-glutamate N-formiminotransferase (rxn02283_c), EC 2.1.2.5
   L-Glutamate + 5-Formyltetrahydrofolate ⇌ H+ + Tetrahydrofolate + N-Formyl-L-glutamate  (cytosol)
   Genes: 1423750_._3_._peg_._71

8. 5,6,7,8-Tetrahydrofolate:NADP+ oxidoreductase (rxn00686_c), EC 1.5.1.3
   NADP + Tetrahydrofolate ⇌ NADPH + H+ + Dihydrofolate  (cytosol)
   Genes: 1423750_._3_._peg_._1628

9. Dihydrofolate:NADP+ oxidoreductase (rxn01602_c), EC 1.5.1.3
   NADP + Dihydrofolate ⇌ NADPH + H+ + Folate  (cytosol)
   Genes: 1423750_._3_._peg_._1628

10. 5-Formyltetrahydrofolate cyclo-ligase (ADP-forming) (rxn01653_c), EC 6.3.3.2
   ATP + 5-Formyltetrahydrofolate → ADP + Phosphate + 5-10-Methenyltetrahydrofolate  (cytosol)
   Genes: 1423750_._3_._peg_._994

11. 5-methyltetrahydrofolate:NAD+ oxidoreductase (rxn04954_c), EC 1.5.1.20
   NAD + 5-Methyltetrahydrofolate ⇌ NADH + H+ + 5-10-Methylenetetrahydrofolate  (cytosol)
   Genes: 1423750_._3_._peg_._2035